P2_F11 (Mvgnu/glyclact): Transport, ABC system
Organism: an organism or community that the file does not name
4 reactions and 14 genes.
The model file names no subsystems; reactions are grouped by the subsystem or pathway that their identifiers have in BiGG, VMH, KEGG or MetaCyc, so a group may be only a fragment of its pathway.

1. L Alaninylglutamate  LalaLglu  transport via ABC system  periplasm
   L-alanine-L-glutamate [periplasm] + ATP [cytosol] + H2O [cytosol] → L-alanine-L-glutamate [cytosol] + ADP [cytosol] + H+ [cytosol] + Phosphate [cytosol]
   Genes: (PLHLHKII_00059 and PLHLHKII_00061 and PLHLHKII_00062) or (PLHLHKII_00059 and PLHLHKII_00061 and PLHLHKII_00062 and PLHLHKII_01458)

2. Phenylacetaldehyde transport via ABC system  periplasm
   ATP [cytosol] + H2O [cytosol] + Phenylacetaldehyde [periplasm] → ADP [cytosol] + H+ [cytosol] + Phenylacetaldehyde [cytosol] + Phosphate [cytosol]
   Genes: PLHLHKII_01454

3. Siroheme transport via ABC system  periplasm to cytosol
   ATP [cytosol] + H2O [cytosol] + Siroheme [periplasm] → ADP [cytosol] + H+ [cytosol] + Phosphate [cytosol] + Siroheme [cytosol]
   Genes: PLHLHKII_00462 and PLHLHKII_01406 and PLHLHKII_01411

4. Urea transport via ABC system (periplasm)
   ATP [cytosol] + H2O [cytosol] + Urea [periplasm] → ADP [cytosol] + H+ [cytosol] + Phosphate [cytosol] + Urea [cytosol]
   Genes: PLHLHKII_01084 or (PLHLHKII_00257 and PLHLHKII_00258 and PLHLHKII_00259 and PLHLHKII_00260 and PLHLHKII_00261)

Genes: PLHLHKII_00059, PLHLHKII_00061, PLHLHKII_00062, PLHLHKII_01458, PLHLHKII_01454, PLHLHKII_00462, PLHLHKII_01406, PLHLHKII_01411, PLHLHKII_01084, PLHLHKII_00257, PLHLHKII_00258, PLHLHKII_00259, PLHLHKII_00260, PLHLHKII_00261